Leptolyngbya_sp.O-77 (paromita98/RECONSTRUCTION-OF-GENOME-SCALE-METABOLIC-MODEL): TCA cycle V (2-oxoglutarate synthase)
Organism: an organism or community that the file does not name
25 reactions and 8 genes.

1. (S)-malate:NAD+ oxidoreductase (rxn00248_c0), EC 1.1.1.37
   NAD + L-Malate ⇌ H+ + NADH + Oxaloacetate  (cytosol)
   Genes: NZ_AP017367_1_4465484_4464633
   KEGG R00342; MetaNetX MNXR101439

2. acetyl-CoA:oxaloacetate C-acetyltransferase (thioester-hydrolysing) (rxn00256_c0), EC 2.3.3.3, 2.3.3.16, 2.3.3.1, 4.1.3.7
   H2O + Acetyl-CoA + Oxaloacetate → H+ + CoA + Citrate  (cytosol)
   Genes: NZ_AP017367_1_415757_414648
   KEGG R00351; MetaNetX MNXR96920

3. citrate hydroxymutase (rxn00973_c0), EC 4.2.1.3, 4.2.1.4
   Citrate ⇌ Isocitrate  (cytosol)
   Genes: NZ_AP017367_1_398996_396423
   KEGG R01324; MetaNetX MNXR95384

4. Isocitrate:NADP+ oxidoreductase (decarboxylating) (rxn00198_c0), EC 1.1.1.42
   NADP + Isocitrate → CO2 + 2-Oxoglutarate + NADPH  (cytosol)
   Genes: NZ_AP017367_1_4127478_4126063
   KEGG R00267; MetaNetX MNXR100781

5. Isocitrate:NADP+ oxidoreductase (decarboxylating) (rxn01387_c0), EC 1.1.1.42
   NADP + Isocitrate ⇌ H+ + NADPH + Oxalosuccinate  (cytosol)
   Genes: NZ_AP017367_1_4127478_4126063
   KEGG R01899; MetaNetX MNXR105340

6. oxalosuccinate carboxy-lyase (2-oxoglutarate-forming) (rxn00199_c0), EC 1.1.1.42
   H+ + Oxalosuccinate → CO2 + 2-Oxoglutarate  (cytosol)
   Genes: NZ_AP017367_1_4127478_4126063
   KEGG R00268; MetaNetX MNXR105305

7. Isocitrate:NADP+ oxidoreductase (rxn15278_c0), EC 1.1.1.42
   NADP + D-threo-Isocitric acid ⇌ H+ + NADPH + Oxalosuccinate  (cytosol)
   Genes: NZ_AP017367_1_4127478_4126063

8. Isocitrate:NADP+ oxidoreductase (rxn15279_c0), EC 1.1.1.42
   NADP + D-erythro-Isocitric acid ⇌ H+ + NADPH + Oxalosuccinate  (cytosol)
   Genes: NZ_AP017367_1_4127478_4126063

9. isocitrate hydro-lyase (cis-aconitate-forming) (rxn01388_c0), EC 4.2.1.3, 4.2.1.4
   Isocitrate ⇌ H2O + cis-Aconitate  (cytosol)
   Genes: NZ_AP017367_1_398996_396423
   KEGG R01900; MetaNetX MNXR95387

10. citrate hydro-lyase (cis-aconitate-forming) (rxn00974_c0), EC 4.2.1.3, 4.2.1.4
   Citrate ⇌ H2O + cis-Aconitate  (cytosol)
   Genes: NZ_AP017367_1_398996_396423
   KEGG R01325; MetaNetX MNXR95386

11. isocitrate hydro-lyase (cis-aconitate-forming) (rxn15280_c0), EC 4.2.1.3, 4.2.1.4
   D-threo-Isocitric acid ⇌ H2O + cis-Aconitate  (cytosol)
   Genes: NZ_AP017367_1_398996_396423

12. isocitrate hydro-lyase (cis-aconitate-forming) (rxn15281_c0), EC 4.2.1.3, 4.2.1.4
   D-erythro-Isocitric acid ⇌ H2O + cis-Aconitate  (cytosol)
   Genes: NZ_AP017367_1_398996_396423

13. citrate hydroxymutase (rxn15171_c0), EC 4.2.1.3, 4.2.1.4
   Citrate ⇌ D-threo-Isocitric acid  (cytosol)
   Genes: NZ_AP017367_1_398996_396423

14. Isocitrate:NADP+ oxidoreductase (decarboxylating) (rxn15022_c0), EC 1.1.1.42
   NADP + D-threo-Isocitric acid → CO2 + 2-Oxoglutarate + NADPH  (cytosol)
   Genes: NZ_AP017367_1_4127478_4126063

15. citrate hydroxymutase (rxn15172_c0), EC 4.2.1.3, 4.2.1.4
   Citrate ⇌ D-erythro-Isocitric acid  (cytosol)
   Genes: NZ_AP017367_1_398996_396423

16. Isocitrate:NADP+ oxidoreductase (decarboxylating) (rxn15023_c0), EC 1.1.1.42
   NADP + D-erythro-Isocitric acid → CO2 + 2-Oxoglutarate + NADPH  (cytosol)
   Genes: NZ_AP017367_1_4127478_4126063

17. (S)-malate hydro-lyase (fumarate-forming) (rxn00799_c0), EC 4.2.1.2
   L-Malate ⇌ H2O + Fumarate  (cytosol)
   Genes: NZ_AP017367_1_2391828_2390440
   KEGG R01082; MetaNetX MNXR99705

18. fumarate reductase (rxn08527_c0), EC 1.3.5.1
   Fumarate + Menaquinol 8 → Succinate + Menaquinone 8  (cytosol)
   Genes: NZ_AP017367_1_1812953_1811457

19. Succinate:CoA ligase (ADP-forming) (rxn00285_c0), EC 6.2.1.5
   ATP + CoA + Succinate ⇌ Phosphate + ADP + Succinyl-CoA  (cytosol)
   Genes: NZ_AP017367_1_2642024_2642890
   KEGG R00405; MetaNetX MNXR104635

20. fumarate reductase complex (i.e. FRD, involved in anaerobic respiration, repressed in aerobic respiration) (rxn09272_c0), EC 1.3.5.1
   Succinate + Ubiquinone-8 → Fumarate + Ubiquinol-8  (cytosol)
   Genes: NZ_AP017367_1_2051382_2053028

21. fumarate reductase (rxn08528_c0), EC 1.3.5.1
   Fumarate + 2-Demethylmenaquinol 8 → Succinate + 2-Demethylmenaquinone 8  (cytosol)
   Genes: NZ_AP017367_1_1812953_1811457

22. Succinic dehydrogenase (rxn09417_c0), EC 1.3.5.1
   Succinate + Ubiquinone-6 → Fumarate + Ubiquinol-6  (cytosol)
   Genes: NZ_AP017367_1_2051382_2053028

23. succinate dehydrogenase (menaquinol 7:0 proton) (rxn13706_c0), EC 1.3.5.1
   Fumarate [cytosol] + mql7 [extracellular space] ⇌ Succinate [cytosol] + Menaquinone 7 [extracellular space]
   Genes: NZ_AP017367_1_1812953_1811457

24. succinate dehydrogenase (methylmenaquinol 7: 0proton) (rxn13707_c0), EC 1.3.5.1
   Fumarate [cytosol] + methymenaquinol 7 [extracellular space] → Succinate [cytosol] + methylmenaquinone 7 [extracellular space]
   Genes: NZ_AP017367_1_1812953_1811457

25. Itaconate:CoA ligase (ADP-forming) (rxn01731_c0), EC 6.2.1.5
   H+ + ATP + CoA + Itaconate ⇌ Phosphate + ADP + Itaconyl-CoA  (cytosol)
   Genes: NZ_AP017367_1_2642024_2642890
   KEGG R02404; MetaNetX MNXR100884

Genes: NZ_AP017367_1_4127478_4126063, NZ_AP017367_1_4465484_4464633, NZ_AP017367_1_415757_414648, NZ_AP017367_1_2642024_2642890, NZ_AP017367_1_2391828_2390440, NZ_AP017367_1_398996_396423, NZ_AP017367_1_1812953_1811457, NZ_AP017367_1_2051382_2053028